C4 photosynthetic carbon assimilation cycle, NAD-ME type in Escherichia coli str. K-12 substr. MG1655
Subsystem of BW25113 (Rodri-rf/Metabolic_engineering_weird_tests), a genome-scale metabolic model of Escherichia coli str. K-12 substr. MG1655. It holds 2 reactions.
The model file names no subsystems; reactions are grouped by the subsystem or pathway that their identifiers have in BiGG, VMH, KEGG or MetaCyc, so a group may be only a fragment of its pathway.

Boundary reactions, extracellular space, leaves the system: L-Alanine; L-Aspartate.